Drug metabolism - other enzymes in Gardnerella vaginalis 75712
Subsystem of 698951.3 (emmamglass/bacterialvaginosis_interactions), a genome-scale metabolic model of Gardnerella vaginalis 75712. It holds 7 reactions and 6 genes.
The model file names no subsystems; reactions are grouped by the subsystem or pathway that their identifiers have in BiGG, VMH, KEGG or MetaCyc, so a group may be only a fragment of its pathway.
Identifiers like psyt:DSAG12_03462 are KEGG genes, often of other species, which seem to stand in for this genome's matching genes.

reaction | equation | compartment | EC | gene rule | PMID
5-fluorouridine:phosphate alpha-D-ribosyltransferase | Ribose 1-phosphate + 5-FU -> 5-Fluorouridine + Phosphate | cytosol | 2.4.2.3 | psyt:DSAG12_03462 | -
6-Methylthiopurine 5'-Monophosphate Ribonucleotide:Diphosphate Phospho-D-Ribosyltransferase | 6-Methylmercaptopurine + PRPP <-> 6-Methylthioinosine-5'-monophosphate + PPi + H+ | cytosol | 2.4.2.8 | gvg:HMPREF0421_20441 | -
6-Thioinosine 5'-Monophosphate:Diphosphate Phospho-D-Ribosyltransferase | Mercaptopurine + PRPP <-> 6-Thioinosine 5'-monophosphate + PPi + H+ | cytosol | 2.4.2.8 | gvg:HMPREF0421_20441 | -
6-thioinosine 5'-monophosphate:NAD+ oxidoreductase | 6-Thioinosine 5'-monophosphate + H2O + NAD <-> 6-Thioxanthine 5'-monophosphate + NADH + H+ | cytosol | 1.1.1.205 | gvg:HMPREF0421_20943 or gvh:HMPREF9231_0768 | -
6-Thioxanthine 5'-Monophosphate:L-Glutamine Amido-Ligase (Amp-Forming) | H2O + ATP + L-Glutamine + 6-Thioxanthine 5'-monophosphate <-> 6-Thioguanosine monophosphate + PPi + AMP + L-Glutamate + 3 H+ | cytosol | 6.3.5.2 | gvh:HMPREF9231_0973 | -
6-Thioguanosine Monophosphate:Diphosphate Phospho-D-Ribosyltransferase | Thioguanine + PRPP <-> 6-Thioguanosine monophosphate + PPi + H+ | cytosol | 2.4.2.8 | gvg:HMPREF0421_20441 | -
5'-deoxy-5-fluorocytidine aminohydrolase | 5'-Deoxy-5-fluorocytidine + H2O + H+ <-> Doxifluridine + NH3 | cytosol | 3.5.4.5 | gva:HMPREF0424_0498 | -